Eubacterium_rectale_M104_1_kbase_refined (hzauzqy/Exogenous-Nutrients): Arginine and proline metabolism
Organism: an organism or community that the file does not name
15 reactions and 16 genes.

1. acetylornithine transaminase, EC 2.6.1.11
   N(2)-acetyl-L-ornithine + 2-Oxoglutarate <=> 2-acetamido-5-oxopentanoate + L-glutamate  (cytosol)
   Genes: Eubacterium_rectale_M104_1.fna_assembly.RAST.CDS.2794

2. glutamate 5-kinase, EC 2.7.2.11
   ATP + L-glutamate => ADP + L-Glutamate 5-phosphate  (cytosol)
   Genes: Eubacterium_rectale_M104_1.fna_assembly.RAST.CDS.2760

3. Glutamate-5-semialdehyde dehydrogenase, reversible
   L-Glutamate 5-phosphate + H+ + NADPH <=> L-Glutamate 5-semialdehyde + NADP+ + phosphate  (cytosol)
   Genes: Eubacterium_rectale_M104_1.fna_assembly.RAST.CDS.2757

4. ornithine transacetylase, EC 2.3.1.35
   N(2)-acetyl-L-ornithine + L-glutamate <=> N-acetyl-L-glutamate(2-) + Ornithine  (cytosol)
   Genes: Eubacterium_rectale_M104_1.fna_assembly.RAST.CDS.1960

5. acetylglutamate kinase, EC 2.7.2.8
   N-acetyl-L-glutamate(2-) + ATP => N-acetyl-L-gamma-glutamyl phosphate(3-) + ADP  (cytosol)
   Genes: Eubacterium_rectale_M104_1.fna_assembly.RAST.CDS.2795

6. arginine decarboxylase, EC 4.1.1.19
   L-arginine + H+ => agmatinium(2+) + CO2  (cytosol)
   Genes: Eubacterium_rectale_M104_1.fna_assembly.RAST.CDS.1452 or Eubacterium_rectale_M104_1.fna_assembly.RAST.CDS.1509

7. Agmantine deiminase
   agmatinium(2+) + H2O => N-Carbamoylputrescine + Ammonium  (cytosol)
   Genes: Eubacterium_rectale_M104_1.fna_assembly.RAST.CDS.1505

8. N-Carbamoylputrescine amidase
   H2O + 2 H+ + N-Carbamoylputrescine => CO2 + Ammonium + Putrescine  (cytosol)
   Genes: Eubacterium_rectale_M104_1.fna_assembly.RAST.CDS.1504

9. carboxyspermidine:NADP+ oxidoreductase, EC 1.5.1.43
   L-Aspartate 4-semialdehyde + NADPH + Putrescine <=> Carboxyspermidine + H2O + NADP+  (cytosol)
   Genes: Eubacterium_rectale_M104_1.fna_assembly.RAST.CDS.1507

10. carboxyspermidine decarboxylase, EC 4.1.1, 4.1.1.96
   Carboxyspermidine + 2 H+ => CO2 + Spermidine  (cytosol)
   Genes: Eubacterium_rectale_M104_1.fna_assembly.RAST.CDS.1506

11. Carbamate kinase
   ATP + CO2 + Ammonium => ADP + Carbamoyl phosphate + 2 H+  (cytosol)
   Genes: Eubacterium_rectale_M104_1.fna_assembly.RAST.CDS.879

12. 2-dehydro-3-deoxy-phosphogluconate aldolase, EC 4.1.3.16, 4.1.3.42
   4-hydroxy-2-oxoglutarate(2-) <=> glyoxylate + Pyruvate  (cytosol)
   Genes: (Eubacterium_rectale_M104_1.fna_assembly.RAST.CDS.983 or Eubacterium_rectale_M104_1.fna_assembly.RAST.CDS.982) and (Eubacterium_rectale_M104_1.fna_assembly.RAST.CDS.982 or Eubacterium_rectale_M104_1.fna_assembly.RAST.CDS.983)

13. methylthioadenosine nucleosidase, EC 3.2.2.16, 3.2.2.9
   5-Methylthioadenosine + H2O => 5-Methylthio-D-ribose + Adenine  (cytosol)
   Genes: Eubacterium_rectale_M104_1.fna_assembly.RAST.CDS.876 and Eubacterium_rectale_M104_1.fna_assembly.RAST.CDS.876

14. L-ProlineNADP+ 5-oxidoreductase
   NADP+ + L-proline <=> 1-Pyrroline-5-carboxylate + 2 H+ + NADPH  (cytosol)
   Genes: Eubacterium_rectale_M104_1.fna_assembly.RAST.CDS.1958

15. L-ProlineNAD+ 5-Oxidoreductase, EC 1.5.1.2, 1.5.99.8
   NAD+ + L-proline => 1-Pyrroline-5-carboxylate + 2 H+ + NADH  (cytosol)
   Genes: Eubacterium_rectale_M104_1.fna_assembly.RAST.CDS.1958